Tyrosine, Tryptophan, and Phenylalanine Metabolism in an organism or community that the file does not name
Subsystem of 796_or_mb1_mdr_rdr_dp_mb2_lib_bz_fix (JorgeAEP/JorgeEspejel_MasterThesis), a genome-scale metabolic model of an organism or community that the file does not name. It holds 21 reactions and 25 genes.
The model file names no subsystems; reactions are grouped by the subsystem or pathway that their identifiers have in BiGG, VMH, KEGG or MetaCyc, so a group may be only a fragment of its pathway.

1. Amidase, EC 3.5.1.11, 3.5.1.4
   H2O + 2 Phenylacetamide => Ammonium + Phenylacetic acid  (cytosol)
   Genes: CPMLCC_01133

2. 3-deoxy-D-arabino-heptulosonate 7-phosphate synthetase, EC 2.5.1.54
   D-Erythrose 4-phosphate + H2O + Phosphoenolpyruvate => 2-Dehydro-3-deoxy-D-arabino-heptonate 7-phosphate + Phosphate  (cytosol)
   Genes: CPMLCC_02038

3. 3-dehydroquinate synthase, EC 4.2.3.4
   2-Dehydro-3-deoxy-D-arabino-heptonate 7-phosphate => 3-Dehydroquinate + Phosphate  (cytosol)
   Genes: CPMLCC_04446 or CPMLCC_04447

4. 3-dehydroquinate dehydratase, irreversible, EC 4.2.1.10
   3-Dehydroquinate => 3-Dehydroshikimate + H2O  (cytosol)
   Genes: CPMLCC_01292 or CPMLCC_02435

5. Shikimate dehydrogenase, EC 1.1.1.25, 1.1.1.282
   3-Dehydroshikimate + H+ + NADPH <=> NADP+ + Shikimate  (cytosol)
   Genes: CPMLCC_03501

6. Shikimate kinase, EC 2.7.1.71
   ATP + Shikimate => ADP + H+ + Shikimate 5-phosphate  (cytosol)
   Genes: CPMLCC_04447

7. 3-phosphoshikimate 1-carboxyvinyltransferase, EC 2.5.1.19
   Phosphoenolpyruvate + Shikimate 5-phosphate <=> 5-O-(1-Carboxyvinyl)-3-phosphoshikimate + Phosphate  (cytosol)
   Genes: CPMLCC_03636

8. Chorismate synthase, EC 4.2.3.5
   5-O-(1-Carboxyvinyl)-3-phosphoshikimate => Chorismate + Phosphate  (cytosol)
   Genes: CPMLCC_02562

9. Anthranilate synthase, EC 4.1.3.27
   Chorismate + L-Glutamine => Anthranilate + L-Glutamate + H+ + Pyruvate  (cytosol)
   Genes: CPMLCC_01306 or CPMLCC_01307 or (CPMLCC_01304 and CPMLCC_01306)

10. Anthranilate phosphoribosyltransferase, EC 2.4.2.18
   Anthranilate + 5-Phospho-alpha-D-ribose 1-diphosphate => Diphosphate + N-(5-Phospho-D-ribosyl)anthranilate  (cytosol)
   Genes: CPMLCC_01306 or CPMLCC_01307

11. Phosphoribosylanthranilate isomerase (irreversible), EC 5.3.1.24
   N-(5-Phospho-D-ribosyl)anthranilate => 1-(2-Carboxyphenylamino)-1-deoxy-D-ribulose 5-phosphate  (cytosol)
   Genes: CPMLCC_03695

12. Indole-3-glycerol-phosphate synthase, EC 4.1.1.48
   1-(2-Carboxyphenylamino)-1-deoxy-D-ribulose 5-phosphate + H+ => C'-(3-Indolyl)-glycerol 3-phosphate + CO2 + H2O  (cytosol)
   Genes: CPMLCC_01308

13. Tryptophan synthase (indoleglycerol phosphate), EC 4.2.1.20
   C'-(3-Indolyl)-glycerol 3-phosphate + L-Serine => Glyceraldehyde 3-phosphate + H2O + L-Tryptophan  (cytosol)
   Genes: CPMLCC_03696

14. Tryptophan synthase (indoleglycerol phosphate), EC 4.1.2.8, 4.2.1.20
   C'-(3-Indolyl)-glycerol 3-phosphate => Glyceraldehyde 3-phosphate + Indole  (cytosol)
   Genes: CPMLCC_03696 and CPMLCC_03697

15. Tryptophan synthase (indole), EC 4.2.1.122, 4.2.1.20
   Indole + L-Serine => H2O + L-Tryptophan  (cytosol)
   Genes: CPMLCC_03696 and CPMLCC_03697

16. Phenylalanine transaminase, EC 2.6.1.1, 2.6.1.5, 2.6.1.57, 2.6.1.9
   2-Oxoglutarate + L-Phenylalanine <=> L-Glutamate + Phenylpyruvate  (cytosol)
   Genes: CPMLCC_00086 or CPMLCC_00402 or CPMLCC_01836 or CPMLCC_01928 or CPMLCC_02984 or CPMLCC_04273

17. Tyrosine transaminase, EC 2.6.1.1, 2.6.1.5, 2.6.1.57, 2.6.1.9
   2-Oxoglutarate + L-Tyrosine <=> 3-(4-Hydroxyphenyl)pyruvate + L-Glutamate  (cytosol)
   Genes: CPMLCC_00086 or CPMLCC_00402 or CPMLCC_01836 or CPMLCC_01928 or CPMLCC_02984 or CPMLCC_04273

18. Tyrosine transaminase  irreversible, EC 2.6.1.1, 2.6.1.5, 2.6.1.57, 2.6.1.9
   3-(4-Hydroxyphenyl)pyruvate + L-Glutamate => 2-Oxoglutarate + L-Tyrosine  (cytosol)
   Genes: CPMLCC_00402

19. Chorismate mutase, EC 5.4.99.5
   Chorismate => Prephenate  (cytosol)
   Genes: CPMLCC_01927 or CPMLCC_04530

20. Prephenate dehydrogenase, EC 1.3.1.12
   NAD+ + Prephenate => 3-(4-Hydroxyphenyl)pyruvate + CO2 + NADH  (cytosol)
   Genes: CPMLCC_01929 or CPMLCC_03636

21. Prephenate dehydratase, EC 4.2.1.51, 4.2.1.91
   H+ + Prephenate => CO2 + H2O + Phenylpyruvate  (cytosol)
   Genes: CPMLCC_01927 or CPMLCC_04530